CoA synthesis in Escherichia coli B799
Subsystem of AGORA2 Escherichia coli B799, a genome-scale metabolic model of Escherichia coli B799, version 2.01. It holds 13 reactions and 12 genes.

reaction | equation | compartment | EC | gene rule | PMID
r0578: ATP:Pantothenate 4-Phosphotransferase | ATP + pantetheine ⇌ ADP + H+ + Pantetheine 4-phosphate | cytosol | 2.7.1.33 | 550682.3.1617_7.peg or 550682.3.2865_7.peg | -
PTPAT: Phosphopantetheine Adenylyltransferase (Ec 2.7.7.3) | ATP + H+ + Pantetheine 4-phosphate → Dephospho-CoA + Diphosphate | cytosol | - | 550682.3.2497_15.peg | -
DPCOAK: Dephospho Coenzyme A Kinase | ATP + Dephospho-CoA → ADP + CoA + H+ | cytosol | 2.7.1.24 | 550682.3.4454_12.peg | -
2DHPL: 2 dehydropantoate formaldehyde lyase 3 methyl 2 oxobutanoate forming | 2-Dehydropantoate ⇌ 3-methyl-2-oxobutanoate + formaldehyde | cytosol | - | ESTG_RS11415 | -
MOHMT: 3-methyl-2-oxobutanoate hydroxymethyltransferase | 3-methyl-2-oxobutanoate + H2O + 5,10-Methylenetetrahydrofolate → 2-Dehydropantoate + 5,6,7,8-Tetrahydrofolate | cytosol | 2.1.2.11 | 550682.3.4486.peg | -
DPR: 2-dehydropantoate 2-reductase | 2-Dehydropantoate + H+ + NADPH → NADP+ + (R)-Pantoate | cytosol | 1.1.1.169 | 550682.3.4827.peg | -
PANTS: pantothenate synthase | beta-alanine + ATP + (R)-Pantoate → AMP + H+ + (R)-Pantothenate + Diphosphate | cytosol | 6.3.2.1 | 550682.3.4485.peg | -
PNTK: Pantothenate Kinase | ATP + (R)-Pantothenate → D-4-Phosphopantothenate + ADP + H+ | cytosol | 2.7.1.33 | 550682.3.1617_7.peg or 550682.3.2865_7.peg | -
PPNCL3: Phosphopantothenate-Cysteine Ligase | D-4-Phosphopantothenate + ATP + L-cysteine → N-((R)-4-Phosphopantothenoyl)-L-cysteine + AMP + H+ + Diphosphate | cytosol | 6.3.2.-, 6.3.2.5 | ESTG_RS13410 | -
PPCDC: Phosphopantothenoylcysteine Decarboxylase | N-((R)-4-Phosphopantothenoyl)-L-cysteine + H+ → CO2 + Pantetheine 4-phosphate | cytosol | 4.1.1.36 | 550682.3.2502.peg | -
r0671: (R)-4-Phosphopantothenate:L-Cysteine Ligase Ec:6.3.2.5 | D-4-Phosphopantothenate + CTP + L-cysteine → N-((R)-4-Phosphopantothenoyl)-L-cysteine + CMP + H+ + Diphosphate | cytosol | 6.3.2.5 | 550682.3.2502.peg | -
ACPS1: acyl-carrier protein synthase | apoprotein + CoA → acyl carrier protein + H+ + adenosine 3,5-bismonophosphate(4-) | cytosol | 2.7.8.7 | ESTG_RS19380 | -
ACPpds: [acyl-carrier-protein] phosphodiesterase | acyl carrier protein + H2O → apoprotein + H+ + Pantetheine 4-phosphate | cytosol | 3.1.4.14 | ESTG_RS02495 | -